lane122s000520_bin.1.p (franciscozorrilla/soil_auxo): Glycine and Serine Metabolism
Organism: an organism or community that the file does not name
11 reactions and 15 genes.
The model file names no subsystems; reactions are grouped by the subsystem or pathway that their identifiers have in BiGG, VMH, KEGG or MetaCyc, so a group may be only a fragment of its pathway.

1. 4-hydroxy-L-threonine aldolase (4HTHRA)
   4-Hydroxy-L-threonine <=> Glycolaldehyde + Glycine  (cytosol)

2. Glycine hydroxymethyltransferase, reversible (GHMT2r), EC 2.1.2.1
   L-Serine + 5,6,7,8-Tetrahydrofolate <=> Glycine + H2O + 5,10-Methylenetetrahydrofolate  (cytosol)
   Genes: NODE_25_length_73087_cov_30_580126_21

3. Glycine C-acetyltransferase (GLYAT), EC 2.3.1.29, 2.3.1.37
   Acetyl-CoA + Glycine <=> L-2-Amino-3-oxobutanoate + CoA  (cytosol)
   Genes: NODE_128_length_1696_cov_3_260655_2 or NODE_20_length_86360_cov_25_981537_19

4. D-serine dehydrogenase (DSERDHr)
   NADP+ + D-Serine <=> 2-Aminomalonate semialdehyde + H+ + NADPH  (cytosol)
   Genes: NODE_16_length_105790_cov_27_143199_40 or NODE_5_length_188628_cov_32_334965_112

5. L-serine dehydrogenase (LSERDHr), EC 1.1.1.276
   NADP+ + L-Serine <=> 2-Aminomalonate semialdehyde + H+ + NADPH  (cytosol)
   Genes: NODE_16_length_105790_cov_27_143199_40 or NODE_5_length_188628_cov_32_334965_112

6. Glycerate kinase (GLYCK2), EC 2.7.1.165, 2.7.1.31
   ATP + (R)-Glycerate => D-Glycerate 2-phosphate + ADP + H+  (cytosol)
   Genes: NODE_6_length_164025_cov_32_611035_17

7. Phosphoglycerate dehydrogenase (PGCD), EC 1.1.1.95
   3-Phospho-D-glycerate + NAD+ => 3-Phosphohydroxypyruvate + H+ + NADH  (cytosol)
   Genes: NODE_15_length_107635_cov_22_937606_93 or NODE_43_length_44457_cov_31_465412_39 or NODE_4_length_189381_cov_22_077283_85 or NODE_50_length_33727_cov_31_242229_5

8. Phosphoserine transaminase (PSERT), EC 2.6.1.52
   3-Phosphohydroxypyruvate + L-Glutamate => 2-Oxoglutarate + O-Phospho-L-serine  (cytosol)
   Genes: NODE_50_length_33727_cov_31_242229_4

9. Sarcosine oxidase (SARCOX), EC 1.5.3.1
   H2O + O2 + Sarcosine => Formaldehyde + Glycine + Hydrogen peroxide  (cytosol)
   Genes: NODE_12_length_131259_cov_34_748411_111 or NODE_44_length_40722_cov_35_173527_23

10. L-serine deaminase (SERD_L), EC 4.3.1.15, 4.3.1.17, 4.3.1.19
   L-Serine => Ammonium + Pyruvate  (cytosol)
   Genes: NODE_48_length_36148_cov_22_656788_11

11. L-threonine dehydrogenase (THRD), EC 1.1.1.103
   NAD+ + L-Threonine => L-2-Amino-3-oxobutanoate + H+ + NADH  (cytosol)
   Genes: NODE_20_length_86360_cov_25_981537_20

Genes: NODE_16_length_105790_cov_27_143199_40, NODE_5_length_188628_cov_32_334965_112, NODE_25_length_73087_cov_30_580126_21, NODE_128_length_1696_cov_3_260655_2, NODE_20_length_86360_cov_25_981537_19, NODE_6_length_164025_cov_32_611035_17, NODE_15_length_107635_cov_22_937606_93, NODE_43_length_44457_cov_31_465412_39, NODE_4_length_189381_cov_22_077283_85, NODE_50_length_33727_cov_31_242229_5, NODE_50_length_33727_cov_31_242229_4, NODE_12_length_131259_cov_34_748411_111, NODE_44_length_40722_cov_35_173527_23, NODE_48_length_36148_cov_22_656788_11, NODE_20_length_86360_cov_25_981537_20